One subsystem of Model Exported from COBRA Toolbox (emilpaulitz/PCM), a genome-scale metabolic model of Arabidopsis thaliana: 9 reactions and 22 genes.

reaction | equation | compartment | EC | gene rule | PMID
D-glyceraldehyde-3-phosphate aldose-ketose-isomerase | Glyceraldehyde 3-phosphate <-> Dihydroxyacetone phosphate | chloroplast | 5.3.1.1 | IHE45_14G142800 | -
ATP:D-fructose 6-phosphotransferase | Adenosine 5-triphosphate + H+, proton + D-Fructose -> Adenosine 5-diphosphate + D-Fructose 6-phosphate | chloroplast | 2.7.1.1, 2.7.1.4 | AT1G66430 | -
ATP:D-fructose-6-phosphate 1-phosphotransferase | Adenosine 5-triphosphate + H+, proton + D-Fructose 6-phosphate -> Adenosine 5-diphosphate + Fructose 1,6-bisphosphate | chloroplast | 2.7.1.11 | IHE45_06G077400 or IHE45_18G069400 | -
D-mannose-6-phosphate aldose-ketose-isomerase | 2 H+, proton + D-Mannose 6-phosphate <-> D-Fructose 6-phosphate | chloroplast | 5.3.1.8 | Potri.004G099100 or Potri.017G115500 | -
D-mannose 6-phosphate 1,6-phosphomutase | 2 H+, proton + D-Mannose 6-phosphate <-> D-Mannose 1-phosphate | chloroplast | 5.4.2.8 | GRMZM2G067908_T02.CDS or GRMZM2G069676_T02.CDS or GRMZM2G067908_T01.CDS or GRMZM2G069676_T03.CDS or GRMZM2G069676_T01.CDS | -
GTP:alpha-D-mannose-1-phosphate guanylyltransferase | Guanosine triphosphate + H+, proton + D-Mannose 1-phosphate -> Diphosphate, Pyrophosphate + GDP-mannose | chloroplast | 2.7.7.13 | - | -
GDP-alpha-D-mannose 4,6-hydro-lyase (GDP-4-dehydro-alpha-D-rhamnose-forming); | GDP-mannose -> H2O, water + GDP-4-dehydro-6-deoxy-D-mannose | chloroplast | 4.2.1.47 | Potri.005G116200 or Potri.007G013900 or GMD1 | -
GDP-L-fucose:NADP+ 4-oxidoreductase (3,5-epimerizing) | Nicotinamide adenine dinucleotide phosphate - reduced + H+, proton + GDP-4-dehydro-6-deoxy-D-mannose -> Nicotinamide adenine dinucleotide phosphate + GDP-L-fucose | chloroplast | 1.1.1.271 | A0A7G2DUG9 | -
GDP:D-mannose-1-phosphate guanylyltransferase | Guanosine diphosphate + H+, proton + D-Mannose 1-phosphate -> Orthophosphate + GDP-mannose | chloroplast | 2.7.7.22 | Potri.008G060100 or Potri.010G198800 or Potri.008G006700 or Potri.006G090300 or Potri.001G355600 or Potri.011G087200 or Potri.017G126100 | -

Genes: IHE45_06G077400, IHE45_18G069400, IHE45_14G142800, AT1G66430, A0A7G2DUG9, GRMZM2G067908_T02.CDS, GRMZM2G069676_T02.CDS, GRMZM2G067908_T01.CDS, GRMZM2G069676_T03.CDS, GRMZM2G069676_T01.CDS, Potri.005G116200, Potri.007G013900, GMD1, Potri.008G060100, Potri.010G198800, Potri.008G006700, Potri.006G090300, Potri.001G355600, Potri.011G087200, Potri.017G126100, Potri.004G099100, Potri.017G115500

Subsystem: Fructose and mannose metabolism